One subsystem of ecModel (SysBioChalmers/EnzymeConstrained_humanModels), a genome-scale metabolic model of Homo sapiens: 6 reactions and 1 gene.

1. HMR_5151
   1827 ATP + 13 glycyl-tRNA(gly) + 2436 H2O + 63 L-alanyl-tRNA(ala) + 27 L-arginyl-tRNA(arg) + 17 L-asparaginyl-tRNA(asn) + 36 L-aspartyl-tRNA(asp) + 35 L-cysteinyl-tRNA(cys) + 20 L-glutaminyl-tRNA(gln) + 62 L-glutamyl-tRNA(glu) + 16 L-histidyl-tRNA(his) + 9 L-isoleucyl-tRNA(ile) + 64 L-leucyl-tRNA(leu) + 60 L-lysyl-tRNA(lys) + 7 L-methionyl-tRNA(met) + 35 L-phenylalanyl-tRNA(phe) + 24 L-prolyl-tRNA(pro) + 28 L-seryl-tRNA(ser) + 29 L-threonyl-tRNA(thr) + 2 L-tryptophanyl-tRNA(trp) + 19 L-tyrosyl-tRNA(tyr) + 43 L-valyl-tRNA(val) -> 1827 ADP + albumin + 1827 Pi + 63 tRNA(ala) + 27 tRNA(arg) + 17 tRNA(asn) + 36 tRNA(asp) + 35 tRNA(cys) + 20 tRNA(gln) + 62 tRNA(glu) + 13 tRNA(gly) + 16 tRNA(his) + 9 tRNA(ile) + 64 tRNA(leu) + 60 tRNA(lys) + 7 tRNA(met) + 35 tRNA(phe) + 24 tRNA(pro) + 28 tRNA(ser) + 29 tRNA(thr) + 2 tRNA(trp) + 19 tRNA(tyr) + 43 tRNA(val)  (cytosol)

2. HMR_5169
   855 ATP + 21 glycyl-tRNA(gly) + 1140 H2O + 21 L-alanyl-tRNA(ala) + 20 L-arginyl-tRNA(arg) + 11 L-asparaginyl-tRNA(asn) + 10 L-aspartyl-tRNA(asp) + 5 L-cysteinyl-tRNA(cys) + 17 L-glutaminyl-tRNA(gln) + 22 L-glutamyl-tRNA(glu) + 6 L-histidyl-tRNA(his) + 10 L-isoleucyl-tRNA(ile) + 31 L-leucyl-tRNA(leu) + 19 L-lysyl-tRNA(lys) + 12 L-methionyl-tRNA(met) + 6 L-phenylalanyl-tRNA(phe) + 12 L-prolyl-tRNA(pro) + 20 L-seryl-tRNA(ser) + 12 L-threonyl-tRNA(thr) + 5 L-tryptophanyl-tRNA(trp) + 4 L-tyrosyl-tRNA(tyr) + 21 L-valyl-tRNA(val) -> 855 ADP + 855 Pi + STAR + 21 tRNA(ala) + 20 tRNA(arg) + 11 tRNA(asn) + 10 tRNA(asp) + 5 tRNA(cys) + 17 tRNA(gln) + 22 tRNA(glu) + 21 tRNA(gly) + 6 tRNA(his) + 10 tRNA(ile) + 31 tRNA(leu) + 19 tRNA(lys) + 12 tRNA(met) + 6 tRNA(phe) + 12 tRNA(pro) + 20 tRNA(ser) + 12 tRNA(thr) + 5 tRNA(trp) + 4 tRNA(tyr) + 21 tRNA(val)  (cytosol)

3. HMR_5170
   579 ATP + 13 glycyl-tRNA(gly) + 772 H2O + 10 L-alanyl-tRNA(ala) + 4 L-arginyl-tRNA(arg) + 3 L-asparaginyl-tRNA(asn) + 9 L-aspartyl-tRNA(asp) + 8 L-cysteinyl-tRNA(cys) + 4 L-glutaminyl-tRNA(gln) + 11 L-glutamyl-tRNA(glu) + 3 L-histidyl-tRNA(his) + 12 L-isoleucyl-tRNA(ile) + 28 L-leucyl-tRNA(leu) + 11 L-lysyl-tRNA(lys) + 4 L-methionyl-tRNA(met) + 5 L-phenylalanyl-tRNA(phe) + 19 L-prolyl-tRNA(pro) + 20 L-seryl-tRNA(ser) + 10 L-threonyl-tRNA(thr) + 3 L-tryptophanyl-tRNA(trp) + 4 L-tyrosyl-tRNA(tyr) + 12 L-valyl-tRNA(val) -> 579 ADP + GM2A + 579 Pi + 10 tRNA(ala) + 4 tRNA(arg) + 3 tRNA(asn) + 9 tRNA(asp) + 8 tRNA(cys) + 4 tRNA(gln) + 11 tRNA(glu) + 13 tRNA(gly) + 3 tRNA(his) + 12 tRNA(ile) + 28 tRNA(leu) + 11 tRNA(lys) + 4 tRNA(met) + 5 tRNA(phe) + 19 tRNA(pro) + 20 tRNA(ser) + 10 tRNA(thr) + 3 tRNA(trp) + 4 tRNA(tyr) + 12 tRNA(val)  (cytosol)

4. HMR_5171
   975 ATP + 28 glycyl-tRNA(gly) + 1300 H2O + 38 L-alanyl-tRNA(ala) + 23 L-arginyl-tRNA(arg) + 5 L-asparaginyl-tRNA(asn) + 14 L-aspartyl-tRNA(asp) + 6 L-cysteinyl-tRNA(cys) + 7 L-glutaminyl-tRNA(gln) + 15 L-glutamyl-tRNA(glu) + 10 L-histidyl-tRNA(his) + 6 L-isoleucyl-tRNA(ile) + 37 L-leucyl-tRNA(leu) + 14 L-lysyl-tRNA(lys) + 14 L-methionyl-tRNA(met) + 10 L-phenylalanyl-tRNA(phe) + 26 L-prolyl-tRNA(pro) + 25 L-seryl-tRNA(ser) + 10 L-threonyl-tRNA(thr) + 3 L-tryptophanyl-tRNA(trp) + 14 L-tyrosyl-tRNA(tyr) + 20 L-valyl-tRNA(val) -> 975 ADP + apocytochrome-C + 975 Pi + 38 tRNA(ala) + 23 tRNA(arg) + 5 tRNA(asn) + 14 tRNA(asp) + 6 tRNA(cys) + 7 tRNA(gln) + 15 tRNA(glu) + 28 tRNA(gly) + 10 tRNA(his) + 6 tRNA(ile) + 37 tRNA(leu) + 14 tRNA(lys) + 14 tRNA(met) + 10 tRNA(phe) + 26 tRNA(pro) + 25 tRNA(ser) + 10 tRNA(thr) + 3 tRNA(trp) + 14 tRNA(tyr) + 20 tRNA(val)  (cytosol)

5. HMR_5172
   1050 ATP + 18 glycyl-tRNA(gly) + 1400 H2O + 22 L-alanyl-tRNA(ala) + 12 L-arginyl-tRNA(arg) + 12 L-asparaginyl-tRNA(asn) + 26 L-aspartyl-tRNA(asp) + 6 L-cysteinyl-tRNA(cys) + 14 L-glutaminyl-tRNA(gln) + 15 L-glutamyl-tRNA(glu) + 9 L-histidyl-tRNA(his) + 12 L-isoleucyl-tRNA(ile) + 39 L-leucyl-tRNA(leu) + 18 L-lysyl-tRNA(lys) + 8 L-methionyl-tRNA(met) + 20 L-phenylalanyl-tRNA(phe) + 15 L-prolyl-tRNA(pro) + 31 L-seryl-tRNA(ser) + 25 L-threonyl-tRNA(thr) + 7 L-tryptophanyl-tRNA(trp) + 13 L-tyrosyl-tRNA(tyr) + 28 L-valyl-tRNA(val) -> 1050 ADP + glycogenin + 1050 Pi + 22 tRNA(ala) + 12 tRNA(arg) + 12 tRNA(asn) + 26 tRNA(asp) + 6 tRNA(cys) + 14 tRNA(gln) + 15 tRNA(glu) + 18 tRNA(gly) + 9 tRNA(his) + 12 tRNA(ile) + 39 tRNA(leu) + 18 tRNA(lys) + 8 tRNA(met) + 20 tRNA(phe) + 15 tRNA(pro) + 31 tRNA(ser) + 25 tRNA(thr) + 7 tRNA(trp) + 13 tRNA(tyr) + 28 tRNA(val)  (cytosol)

6. (No1)
   801 ATP [cytosol] + 11 glycyl-tRNA(gly) [cytosol] + 1068 H2O [cytosol] + 23 L-alanyl-tRNA(ala) [cytosol] + 17 L-arginyl-tRNA(arg) [cytosol] + 5 L-asparaginyl-tRNA(asn) [cytosol] + 16 L-aspartyl-tRNA(asp) [cytosol] + 19 L-glutaminyl-tRNA(gln) [cytosol] + 30 L-glutamyl-tRNA(glu) [cytosol] + 6 L-histidyl-tRNA(his) [cytosol] + 41 L-leucyl-tRNA(leu) [cytosol] + 22 L-lysyl-tRNA(lys) [cytosol] + 4 L-methionyl-tRNA(met) [cytosol] + 8 L-phenylalanyl-tRNA(phe) [cytosol] + 10 L-prolyl-tRNA(pro) [cytosol] + 16 L-seryl-tRNA(ser) [cytosol] + 12 L-threonyl-tRNA(thr) [cytosol] + 5 L-tryptophanyl-tRNA(trp) [cytosol] + 7 L-tyrosyl-tRNA(tyr) [cytosol] + 15 L-valyl-tRNA(val) [cytosol] + 0.049603 prot_P13497 [extracellular] -> 801 ADP [cytosol] + apoA1 [cytosol] + 801 Pi [cytosol] + 23 tRNA(ala) [cytosol] + 17 tRNA(arg) [cytosol] + 5 tRNA(asn) [cytosol] + 16 tRNA(asp) [cytosol] + 19 tRNA(gln) [cytosol] + 30 tRNA(glu) [cytosol] + 11 tRNA(gly) [cytosol] + 6 tRNA(his) [cytosol] + 41 tRNA(leu) [cytosol] + 22 tRNA(lys) [cytosol] + 4 tRNA(met) [cytosol] + 8 tRNA(phe) [cytosol] + 10 tRNA(pro) [cytosol] + 16 tRNA(ser) [cytosol] + 12 tRNA(thr) [cytosol] + 5 tRNA(trp) [cytosol] + 7 tRNA(tyr) [cytosol] + 15 tRNA(val) [cytosol]
   Genes: BMP1

Subsystem: Protein assembly